4,5-dichlorocatechol degradation in an organism or community that the file does not name
Subsystem of Mada106 (Talon-Jost/SynCom), a genome-scale metabolic model of an organism or community that the file does not name. It holds 3 reactions and 6 genes.

1. 3-oxoadipate:NAD+ oxidoreductase, EC 1.3.1.32
   H+ + NADH + Maleylacetate → NAD + 3-Oxoadipate  (cytosol)
   Genes: gnl_DSMZ_unitig_0_quiver_consensus_1021417_1022877 or gnl_DSMZ_unitig_0_quiver_consensus_1032980_1034398 or gnl_DSMZ_unitig_0_quiver_consensus_1567961_1566486 or gnl_DSMZ_unitig_0_quiver_consensus_2459018_2457528 or gnl_DSMZ_unitig_0_quiver_consensus_2879809_2881311 or gnl_DSMZ_unitig_0_quiver_consensus_3071914_3070475

2. 3-oxoadipate:NADP+ oxidoreductase, EC 1.3.1.32
   H+ + NADPH + Maleylacetate → NADP + 3-Oxoadipate  (cytosol)
   Genes: gnl_DSMZ_unitig_0_quiver_consensus_1021417_1022877 or gnl_DSMZ_unitig_0_quiver_consensus_1032980_1034398 or gnl_DSMZ_unitig_0_quiver_consensus_1567961_1566486 or gnl_DSMZ_unitig_0_quiver_consensus_2459018_2457528 or gnl_DSMZ_unitig_0_quiver_consensus_2879809_2881311 or gnl_DSMZ_unitig_0_quiver_consensus_3071914_3070475

3. maleylacetate reductase, EC 1.3.1.32
   H+ + NADH + 5-Methylmaleylacetate → NAD + 2-Methyl-3-oxoadipate  (cytosol)
   Genes: gnl_DSMZ_unitig_0_quiver_consensus_1021417_1022877 or gnl_DSMZ_unitig_0_quiver_consensus_1032980_1034398 or gnl_DSMZ_unitig_0_quiver_consensus_1567961_1566486 or gnl_DSMZ_unitig_0_quiver_consensus_2459018_2457528 or gnl_DSMZ_unitig_0_quiver_consensus_2879809_2881311 or gnl_DSMZ_unitig_0_quiver_consensus_3071914_3070475

Genes: gnl_DSMZ_unitig_0_quiver_consensus_1021417_1022877, gnl_DSMZ_unitig_0_quiver_consensus_1032980_1034398, gnl_DSMZ_unitig_0_quiver_consensus_1567961_1566486, gnl_DSMZ_unitig_0_quiver_consensus_2459018_2457528, gnl_DSMZ_unitig_0_quiver_consensus_2879809_2881311, gnl_DSMZ_unitig_0_quiver_consensus_3071914_3070475